KBase model GCF_000023265.1: Nicotinate and nicotinamide metabolism
Organism: Acidimicrobium ferrooxidans DSM 10331
9 reactions and 10 genes.
The model file names no subsystems; reactions are grouped by the subsystem or pathway that their identifiers have in BiGG, VMH, KEGG or MetaCyc, so a group may be only a fragment of its pathway.

reaction | equation | compartment | EC | gene rule | PMID
rxn00083_c0: NADPH:NAD+ oxidoreductase (B-specific) | NAD + NADPH <-> NADH + NADP | cytosol | 1.6.1.1, 1.6.1.2, 1.6.1.3 | (AFER_RS10250 and AFER_RS10245) or AFER_RS10240 | -
rxn00077_c0: ATP:NAD+ 2'-phosphotransferase | ATP + NAD <-> NADP + ADP + H+ | cytosol | 2.7.1.23 | AFER_RS05820 | -
rxn00338_c0: L-aspartate:oxygen oxidoreductase | O2 + L-Aspartate -> H2O2 + H+ + Iminoaspartate | cytosol | 1.4.3.16 | AFER_RS04935 | -
rxn02988_c0: glycerone phosphate:iminosuccinate alkyltransferase (cyclizing) | Glycerone-phosphate + Iminoaspartate -> 2 H2O + Phosphate + Quinolinate | cytosol | 2.5.1.72 | AFER_RS04940 | -
rxn02402_c0: Nicotinate-nucleotide:pyrophosphate phosphoribosyltransferase (carboxylating) | H+ + PRPP + Quinolinate -> CO2 + PPi + Nicotinate ribonucleotide | cytosol | 2.4.2.19 | AFER_RS04930 | -
rxn02155_c0: ATP:nicotinamide-nucleotide adenylyltransferase | ATP + Nicotinate ribonucleotide <-> PPi + Deamido-NAD | cytosol | 2.7.7.1, 2.7.7.18 | AFER_RS04070 | -
rxn00190_c0: Deamido-NAD+:L-glutamine amido-ligase (AMP-forming) | H2O + ATP + L-Glutamine + Deamido-NAD -> NAD + PPi + AMP + L-Glutamate + 2 H+ | cytosol | 6.3.5.1 | AFER_RS01275 | -
rxn00138_c0: deamido-NAD+:ammonia ligase (AMP-forming) | ATP + NH3 + Deamido-NAD -> NAD + PPi + AMP + 2 H+ | cytosol | 6.3.1.5, 6.3.5.1 | AFER_RS01275 | -
rxn01265_c0: Nicotinate D-ribonucleotide:diphosphate phosphoribosyltransferase | PPi + Nicotinate ribonucleotide <-> PRPP + Niacin | cytosol | 2.4.2.11 | AFER_RS08080 | -

Genes: AFER_RS04940, AFER_RS01275, AFER_RS04930, AFER_RS04070, AFER_RS10250, AFER_RS10245, AFER_RS10240, AFER_RS08080, AFER_RS05820, AFER_RS04935